One subsystem of Path2Models BMID000000140680, a genome-scale metabolic model of Porphyromonas gingivalis (strain TDC60): 3 reactions and 6 genes.
The model assigns no subsystems; reactions are grouped by the KEGG pathway of their KEGG reaction, so a group may be only a fragment of its pathway. Arrows are two-way because the pipeline did not curate directions.

reaction | equation | compartment | EC | gene rule | PMID
D-Ribulose-5-phosphate 3-epimerase | D-xylulose 5-phosphate(2-) <=> D-ribulose 5-phosphate(2-) | intracellular | 5.1.3.1 | PGTDC60_0706 or MetaCyc_GJTB_723_MONOMER | -
UDP-glucose:NAD+ 6-oxidoreductase | H2O + UDP-D-glucose(2-) + 2 NAD(+) <=> 3 H(+) + 2 NADH(2-) + UDP-alpha-D-glucuronate(3-) | intracellular | 1.1.1.22 | PGTDC60_1069 or MetaCyc_GJTB_1093_MONOMER or MetaCyc_GJTB_2256_MONOMER | -
UTP:alpha-D-glucose-1-phosphate uridylyltransferase | H(+) + diphosphate(3-) + UDP-D-glucose(2-) <=> H(+) + UTP (3-) + alpha-D-glucose 1-phosphate(2-) | intracellular | 2.7.7.9 | MetaCyc_GJTB_753_MONOMER | -

Genes: PGTDC60_0706, MetaCyc_GJTB_723_MONOMER, PGTDC60_1069, MetaCyc_GJTB_1093_MONOMER, MetaCyc_GJTB_2256_MONOMER, MetaCyc_GJTB_753_MONOMER

Subsystem: Pentose and glucuronate interconversions